One subsystem of Gut microbiome atlas model msp_0535, a genome-scale metabolic model of Prevotellaceae bacterium CIM:MAG 724 (metagenomic species pangenome msp_0535): 3 reactions.
The model file names no subsystems; reactions are grouped by the subsystem or pathway that their identifiers have in BiGG, VMH, KEGG or MetaCyc, so a group may be only a fragment of its pathway.

1. 3'-Phospho-5'-adenylyl sulfate 3'(2')-phosphohydrolase, EC 3.1.3.7
   H2O + 3-phosphoadenylylsulfate -> Phosphate + H+ + APS  (cytosol)

2. Sulfur:oxygen oxidoreductase, EC 1.13.11.18
   H2O + O2 + S -> H+ + Sulfite  (cytosol)

3. adenosine 3',5'-bisphosphate,sulfite:oxidized-thioredoxin oxidoreductase, EC 1.8.4.8
   3-phosphoadenylylsulfate + trdrd -> Adenosine 3-5-bisphosphate + Sulfite + trdox  (cytosol)

Subsystem: Sulfur metabolism